AGORA2 Escherichia coli KTE194: Glycerophospholipid metabolism (part 1 of 2)
Organism: Escherichia coli KTE194
204 reactions and 77 genes.

1. 2-Acyl-1-(1-alkenyl)-sn-glycero-3-phosphate hydrolase (AAGPH)
   2-Acyl-1-(1-Alkenyl)-Sn-Glycero-3-Phosphate + H2O <=> 1-Alkenyl-2-acylglycerol + 2 H+ + phosphate  (cytosol)
   Genes: WP_001350296.1

2. CDPcholine:1-alkenyl-2-acylglycerol cholinephosphotransferase (AAGCPT)
   1-Alkenyl-2-acylglycerol + CDPcholine <=> Choline plasmalogen + CMP + H+  (cytosol)
   Genes: WP_001297350.1

3. Acetyl-CoA:1-alkyl-sn-glycero-3-phosphate 2-O-acetyltransferase (AGPAT)
   1-alkyl-sn-glycerol 3-phosphate(1-) + Acetyl-CoA + H+ <=> 2-Acetyl-1-alkyl-sn-glycero-3-phosphate + CoA  (cytosol)
   Genes: A13Y_RS13045 or WP_000989438.1

4. 14-methyl-hexa-decanoyl-ACP[acyl-carrier-protein] transferase (AIHPDCOATA), EC 2.3.1.180
   14-methyl-hexa-decanoyl-ACP + CoA <=> acyl carrier protein + fa12coa,Anteiso-C17:0 CoA Anteisoheptadecanoyl-CoA  (cytosol)
   Genes: WP_000191380.1 or A13Y_RS15900

5. 2-methylbutanoyl-CoA[acyl-carrier-protein] transferase (2MBCOATA), EC 2.3.1.180
   2-methylbutanoyl-CoA(4-) + acyl carrier protein <=> 2-methylbutanoyl-ACP,2-methylbutyryl-ACP + CoA  (cytosol)
   Genes: A13Y_RS15900 or WP_000191380.1

6. 12-methyl-tetra-decanoyl-ACP[acyl-carrier-protein] transferase (AIPDCOATA), EC 2.3.1.180
   12-methyl-tetra-decanoyl-ACP + CoA <=> acyl carrier protein + fa4coa,Anteiso-C15:0 CoA Anteisopentadecanoyl-CoA  (cytosol)
   Genes: WP_000191380.1 or A13Y_RS15900

7. 2-methylpropionyl-CoA[acyl-carrier-protein] transferase (IBCOATA), EC 2.3.1.180
   acyl carrier protein + isobutyryl-CoA(4-) <=> 2-methylpropionyl-ACP,isobutyryl-ACP + CoA  (cytosol)
   Genes: WP_000191380.1 or A13Y_RS15900

8. 14-methyl-pentadecanoyl-ACP[acyl-carrier-protein] transferase (IHDCOATA), EC 2.3.1.180
   14-methyl-pentadecanoyl-ACP + CoA <=> acyl carrier protein + fa6coa,Iso-C16:0 CoA Isohexadecanoyl-CoA  (cytosol)
   Genes: WP_000191380.1 or A13Y_RS15900

9. 15-methyl-hexa-decanoyl-ACP[acyl-carrier-protein] transferase (IHPDCOATA), EC 2.3.1.180
   15-methyl-hexa-decanoyl-ACP + CoA <=> acyl carrier protein + fa11coa, Iso-C17:0 CoA Isoheptadecanoyl-CoA  (cytosol)
   Genes: WP_000191380.1 or A13Y_RS15900

10. 13-methyl-tetra-decanoyl-ACP[acyl-carrier-protein] transferase (IPDCOATA), EC 2.3.1.180
   13-methyl-tetra-decanoyl-ACP + CoA <=> acyl carrier protein + fa3coa,Iso-C15:0 CoA Isopentadecanoyl-CoA  (cytosol)
   Genes: WP_000191380.1 or A13Y_RS15900

11. 12-methyl-tridecanoyl-ACP[acyl-carrier-protein] transferase (ITDCOATA), EC 2.3.1.180
   12-methyl-tridecanoyl-ACP + CoA <=> acyl carrier protein + fa1coa,Iso-C14:0 CoA Isotetradecanoyl-CoA  (cytosol)
   Genes: A13Y_RS15900 or WP_000191380.1

12. 3-methylbutanoyl-CoA[acyl-carrier-protein] transferase (IVCOATA), EC 2.3.1.180
   acyl carrier protein + Isovaleryl-CoA <=> 3-methylbutanoyl-ACP,isovaleryl-ACP + CoA  (cytosol)
   Genes: A13Y_RS15900 or WP_000191380.1

13. hexadecanoyl-ACP[acyl-carrier-protein] transferase (PMTCOATA), EC 2.3.1.180
   CoA + Palmitoyl-ACP (n-C16:0ACP) <=> acyl carrier protein + Palmitoyl-CoA (n-C16:0CoA)  (cytosol)
   Genes: WP_000191380.1 or A13Y_RS15900

14. stearyl-ACP[acyl-carrier-protein] transferase (STCOATA), EC 2.3.1.180
   CoA + Octadecanoyl-ACP (n-C18:0ACP) <=> acyl carrier protein + Stearoyl-CoA (n-C18:0CoA)  (cytosol)
   Genes: WP_000191380.1 or A13Y_RS15900

15. tetradecanoyl-ACP[acyl-carrier-protein] transferase (TDCOATA), EC 2.3.1.180
   CoA + Myristoyl-ACP (n-C14:0ACP) <=> acyl carrier protein + Tetradecanoyl-CoA (n-C14:0CoA)  (cytosol)
   Genes: A13Y_RS15900 or WP_000191380.1

16. myristoyl-1-acylglycerol-3-phosphate O-acyltransferase (ACOAAGPAT140), EC 2.3.1.51
   1-tetradecanoyl-sn-glycerol 3-phosphate + Tetradecanoyl-CoA (n-C14:0CoA) => CoA + 1,2-ditetradecanoyl-sn-glycerol 3-phosphate  (cytosol)
   Genes: WP_001350105.1 or WP_000965712.1 or A13Y_RS06115

17. CDP-diacylglycerol synthetase (n-C14:0) (DASYN140), EC 2.7.7.41
   CTP + H+ + 1,2-ditetradecanoyl-sn-glycerol 3-phosphate => CDP-1,2-ditetradecanoylglycerol + Diphosphate  (cytosol)
   Genes: A13Y_RS20870 or WP_000922441.1

18. CDP-Diacylglycerol pyrophostatase (n-C14:0) (CDAPPA140), EC 3.6.1.26
   CDP-1,2-ditetradecanoylglycerol + H2O => CMP + 2 H+ + 1,2-ditetradecanoyl-sn-glycerol 3-phosphate  (cytosol)
   Genes: A13Y_RS01450 or WP_001298413.1

19. Phosphatidylglycerol synthase (n-C14:0) (PGSA140), EC 2.7.8.5
   CDP-1,2-ditetradecanoylglycerol + Glycerol 3-phosphate => CMP + H+ + Phosphatidylglycerophosphate (ditetradecanoyl, n-C14:0)  (cytosol)
   Genes: A13Y_RS12280 or WP_001160187.1

20. phosphatidylglycerol phosphate phosphatase (n-C14:0) (PGPP140), EC 3.1.3.27
   H2O + Phosphatidylglycerophosphate (ditetradecanoyl, n-C14:0) => Phosphatidylglycerol (ditetradecanoyl, n-C14:0) + phosphate  (cytosol)
   Genes: (A13Y_RS19815 or WP_000154049.1) or (WP_001256550.1 or A13Y_RS14830)

21. myristoyl-cardiolipin synthase (CLPNS140), EC 2.7.8.-
   2 Phosphatidylglycerol (ditetradecanoyl, n-C14:0) <=> cardiolipin (tetratetradecanoyl, n-C14:0) + Glycerol  (cytosol)
   Genes: A13Y_RS17990 or A13Y_RS14980

22. palmitoyl-cardiolipin synthase (CLPNS160), EC 2.7.8.-
   2 Phosphatidylglycerol (dihexadecanoyl, n-C16:0) <=> cardiolipin (tetrahexadecanoyl, n-C16:0) + Glycerol  (cytosol)
   Genes: A13Y_RS14980 or A13Y_RS17990

23. stearoyl-cardiolipin synthase (CLPNS180), EC 2.7.8.-
   2 Phosphatidylglycerol (dioctadecanoyl, n-C18:0) <=> cardiolipin (tetraoctadecanoyl, n-C18:0) + Glycerol  (cytosol)
   Genes: A13Y_RS17990 or A13Y_RS14980

24. anteisopentadecanoyl-cardiolipin synthase (CLPNSAI15), EC 2.7.8.-
   2 Phosphatidylglycerol (12-methyl-tetradecanoyl, anteiso-C15) <=> cardiolipin (12-methyl-tetradecanoyl, anteiso-C15) + Glycerol  (cytosol)
   Genes: A13Y_RS14980 or A13Y_RS17990

25. anteisoheptadecanoyl-cardiolipin synthase (CLPNSAI17), EC 2.7.8.-
   2 Phosphatidylglycerol (14-methyl-hexadecanoyl, anteiso-C17) <=> cardiolipin (14-methyl-hexadecanoyl, anteiso-C17) + Glycerol  (cytosol)
   Genes: A13Y_RS14980 or A13Y_RS17990

26. isotetradecanoyl-cardiolipin synthase (CLPNSI14), EC 2.7.8.-
   2 Phosphatidylglycerol (12-methyltridecanoyl, iso-C14) <=> cardiolipin (12-methyl-tridecanoyl, iso-C14) + Glycerol  (cytosol)
   Genes: A13Y_RS14980 or A13Y_RS17990

27. isopentadecanoyl-cardiolipin synthase (CLPNSI15), EC 2.7.8.-
   2 Phosphatidylglycerol (13-methyltetradecanoyl, iso-C15) <=> cardiolipin (13-methyl-tetradecanoyl, iso-C15) + Glycerol  (cytosol)
   Genes: A13Y_RS14980 or A13Y_RS17990

28. isohexadecanoyl-cardiolipin synthase (CLPNSI16), EC 2.7.8.-
   2 Phosphatidylglycerol (14-methylpentadecanoyl, iso-C16) <=> cardiolipin (14-methyl-pentadecanoyl, iso-C16) + Glycerol  (cytosol)
   Genes: A13Y_RS17990 or A13Y_RS14980

29. isoheptadecanoyl-cardiolipin synthase (CLPNSI17), EC 2.7.8.-
   2 Phosphatidylglycerol (15-methyl-hexadecanoyl, iso-C17) <=> cardiolipin (15-methyl-hexadecanoyl, iso-C17) + Glycerol  (cytosol)
   Genes: A13Y_RS14980 or A13Y_RS17990

30. Glycerol dehydrogenase (GLYCDx), EC 1.1.1.6
   Glycerol + NAD+ => glycerone + H+ + NADH  (cytosol)
   Genes: (WP_000374004.1 or WP_001519424.1 or A13Y_RS01290 or A13Y_RS19075 or A13Y_RS22170) or (A13Y_RS19075 or A13Y_RS22170 or A13Y_RS01290 or WP_000374004.1 or WP_001519424.1)

31. Glycerol Kinase (GLYK), EC 2.7.1.30
   ATP + Glycerol => ADP + Glycerol 3-phosphate + H+  (cytosol)
   Genes: WP_000136804.1 or A13Y_RS01410

32. glycerol-3-phosphate acyltransferase (C12:0) (G3PAT120), EC 2.3.1.15
   Dodecanoyl-ACP (n-C12:0ACP) + Glycerol 3-phosphate => 1-acyl-sn-glycerol 3-phosphate(2-) + acyl carrier protein  (cytosol)
   Genes: (WP_001272796.1 or A13Y_RS00770) or (A13Y_RS05875 and A13Y_RS15910)

33. 1-tetradecanoyl-sn-glycerol 3-phosphate O-acyltransferase (n-C12:0) (AGPAT120), EC 2.3.1.51
   1-acyl-sn-glycerol 3-phosphate(2-) + Dodecanoyl-ACP (n-C12:0ACP) => acyl carrier protein + 1,2-didodecanoyl-sn-glycerol 3-phosphate  (cytosol)
   Genes: A13Y_RS06115 or WP_000965712.1 or WP_001350105.1

34. CDP-diacylglycerol synthetase (n-C12:0) (DASYN120), EC 2.7.7.41
   CTP + H+ + 1,2-didodecanoyl-sn-glycerol 3-phosphate => CDP-1,2-didodecanoylglycerol + Diphosphate  (cytosol)
   Genes: WP_000922441.1 or A13Y_RS20870

35. CDP-Diacylglycerol pyrophostatase (n-C12:0) (CDAPPA120), EC 3.6.1.26
   CDP-1,2-didodecanoylglycerol + H2O => CMP + 2 H+ + 1,2-didodecanoyl-sn-glycerol 3-phosphate  (cytosol)
   Genes: WP_001298413.1 or A13Y_RS01450

36. Phosphatidylglycerol synthase (n-C12:0) (PGSA120), EC 2.7.8.5
   CDP-1,2-didodecanoylglycerol + Glycerol 3-phosphate => CMP + H+ + Phosphatidylglycerophosphate (didodecanoyl, n-C12:0)  (cytosol)
   Genes: WP_001160187.1 or A13Y_RS12280

37. phosphatidylglycerol phosphate phosphatase (n-C14:0) (PGPP120), EC 3.1.3.27
   H2O + Phosphatidylglycerophosphate (didodecanoyl, n-C12:0) => Phosphatidylglycerol (didodecanoyl, n-C12:0) + phosphate  (cytosol)
   Genes: (WP_000154049.1 or A13Y_RS19815) or (WP_001256550.1 or A13Y_RS14830)

38. Phosphatidylserine syntase (n-C12:0) (PSSA120), EC 2.7.8.8
   CDP-1,2-didodecanoylglycerol + L-serine => CMP + H+ + phosphatidylserine (didodecanoyl, n-C12:0)  (cytosol)
   Genes: A13Y_RS08600

39. Phosphatidylserine decarboxylase (n-C12:0) (PSD120), EC 4.1.1.65
   H+ + phosphatidylserine (didodecanoyl, n-C12:0) => CO2 + phosphatidylethanolamine (didodecanoyl, n-C12:0)  (cytosol)
   Genes: WP_000934942.1 or A13Y_RS22995

40. Lysophospholipase L1 (2-acylglycerophosphotidate, n-C12:0) (LPLIPAL1A120), EC 3.1.1.5
   1-acyl-sn-glycerol 3-phosphate(2-) + H2O => laurate + Glycerol 3-phosphate + H+  (cytosol)
   Genes: A13Y_RS01960 or WP_000487668.1

41. glycerol-3-phosphate acyltransferase (C14:0) (G3PAT140), EC 2.3.1.15
   Glycerol 3-phosphate + Myristoyl-ACP (n-C14:0ACP) => 1-tetradecanoyl-sn-glycerol 3-phosphate + acyl carrier protein  (cytosol)
   Genes: (WP_001272796.1 or A13Y_RS00770) or (A13Y_RS05875 and A13Y_RS15910)

42. 1-tetradecanoyl-sn-glycerol 3-phosphate O-acyltransferase (n-C14:0) (AGPAT140), EC 2.3.1.51
   1-tetradecanoyl-sn-glycerol 3-phosphate + Myristoyl-ACP (n-C14:0ACP) => acyl carrier protein + 1,2-ditetradecanoyl-sn-glycerol 3-phosphate  (cytosol)
   Genes: WP_000965712.1 or WP_001350105.1 or A13Y_RS06115

43. Lysophospholipase L1 (2-acylglycerophosphotidate, n-C14:0) (LPLIPAL1A140), EC 3.1.1.5
   1-tetradecanoyl-sn-glycerol 3-phosphate + H2O => Glycerol 3-phosphate + H+ + tetradecanoate (n-C14:0)  (cytosol)
   Genes: A13Y_RS01960 or WP_000487668.1

44. glycerol-3-phosphate acyltransferase (C14:1) (G3PAT141), EC 2.3.1.15
   Glycerol 3-phosphate + cis-tetradec-7-enoyl-[acyl-carrier protein] (n-C14:1) => 1-tetradec-7-enoyl-sn-glycerol 3-phosphate + acyl carrier protein  (cytosol)
   Genes: (A13Y_RS00770 or WP_001272796.1) or (A13Y_RS05875 and A13Y_RS15910)

45. 1-tetradec-7-enoyl-sn-glycerol 3-phosphate O-acyltransferase (n-C14:1) (AGPAT141), EC 2.3.1.51
   1-tetradec-7-enoyl-sn-glycerol 3-phosphate + cis-tetradec-7-enoyl-[acyl-carrier protein] (n-C14:1) => acyl carrier protein + 1,2-ditetradec-7-enoyl-sn-glycerol 3-phosphate  (cytosol)
   Genes: WP_001350105.1 or WP_000965712.1 or A13Y_RS06115

46. CDP-diacylglycerol synthetase (n-C14:1) (DASYN141), EC 2.7.7.41
   CTP + H+ + 1,2-ditetradec-7-enoyl-sn-glycerol 3-phosphate => CDP-1,2-ditetradec-7-enoylglycerol + Diphosphate  (cytosol)
   Genes: A13Y_RS20870 or WP_000922441.1

47. CDP-Diacylglycerol pyrophostatase (n-C14:1) (CDAPPA141), EC 3.6.1.26
   CDP-1,2-ditetradec-7-enoylglycerol + H2O => CMP + 2 H+ + 1,2-ditetradec-7-enoyl-sn-glycerol 3-phosphate  (cytosol)
   Genes: WP_001298413.1 or A13Y_RS01450

48. Phosphatidylglycerol synthase (n-C14:1) (PGSA141), EC 2.7.8.5
   CDP-1,2-ditetradec-7-enoylglycerol + Glycerol 3-phosphate => CMP + H+ + Phosphatidylglycerophosphate (ditetradec-7-enoyl, n-C14:1)  (cytosol)
   Genes: WP_001160187.1 or A13Y_RS12280

49. phosphatidylglycerol phosphate phosphatase (n-C14:1) (PGPP141), EC 3.1.3.27
   H2O + Phosphatidylglycerophosphate (ditetradec-7-enoyl, n-C14:1) => Phosphatidylglycerol (ditetradec-7-enoyl, n-C14:1) + phosphate  (cytosol)
   Genes: (WP_000154049.1 or A13Y_RS19815) or (WP_001256550.1 or A13Y_RS14830)

50. Phosphatidylserine syntase (n-C14:1) (PSSA141), EC 2.7.8.8
   CDP-1,2-ditetradec-7-enoylglycerol + L-serine => CMP + H+ + phosphatidylserine (ditetradec-7-enoyl, n-C14:1)  (cytosol)
   Genes: A13Y_RS08600

51. Phosphatidylserine decarboxylase (n-C14:1) (PSD141), EC 4.1.1.65
   H+ + phosphatidylserine (ditetradec-7-enoyl, n-C14:1) => CO2 + phosphatidylethanolamine (ditetradec-7-enoyl, n-C14:1)  (cytosol)
   Genes: WP_000934942.1 or A13Y_RS22995

52. Lysophospholipase L1 (2-acylglycerophosphotidate, n-C14:1) (LPLIPAL1A141), EC 3.1.1.5
   1-tetradec-7-enoyl-sn-glycerol 3-phosphate + H2O => Glycerol 3-phosphate + H+ + tetradecenoate (n-C14:1)  (cytosol)
   Genes: A13Y_RS01960 or WP_000487668.1

53. glycerol-3-phosphate acyltransferase (C16:0) (G3PAT160), EC 2.3.1.15
   Glycerol 3-phosphate + Palmitoyl-ACP (n-C16:0ACP) => 1-hexadecanoyl-sn-glycerol 3-phosphate + acyl carrier protein  (cytosol)
   Genes: (A13Y_RS00770 or WP_001272796.1) or (A13Y_RS15910 and A13Y_RS05875)

54. palmitoyl-1-acylglycerol-3-phosphate O-acyltransferase (ACOAAGPAT160), EC 2.3.1.51
   1-hexadecanoyl-sn-glycerol 3-phosphate + Palmitoyl-CoA (n-C16:0CoA) => CoA + 1,2-dihexadecanoyl-sn-glycerol 3-phosphate  (cytosol)
   Genes: WP_000965712.1 or WP_001350105.1 or A13Y_RS06115

55. CDP-diacylglycerol synthetase (n-C16:0) (DASYN160), EC 2.7.7.41
   CTP + H+ + 1,2-dihexadecanoyl-sn-glycerol 3-phosphate => CDP-1,2-dihexadecanoylglycerol + Diphosphate  (cytosol)
   Genes: WP_000922441.1 or A13Y_RS20870

56. CDP-Diacylglycerol pyrophostatase (n-C16:0) (CDAPPA160), EC 3.6.1.26
   CDP-1,2-dihexadecanoylglycerol + H2O => CMP + 2 H+ + 1,2-dihexadecanoyl-sn-glycerol 3-phosphate  (cytosol)
   Genes: WP_001298413.1 or A13Y_RS01450

57. Phosphatidylglycerol synthase (n-C16:0) (PGSA160), EC 2.7.8.5
   CDP-1,2-dihexadecanoylglycerol + Glycerol 3-phosphate => CMP + H+ + Phosphatidylglycerophosphate (dihexadecanoyl, n-C16:0)  (cytosol)
   Genes: WP_001160187.1 or A13Y_RS12280

58. phosphatidylglycerol phosphate phosphatase (n-C16:0) (PGPP160), EC 3.1.3.27
   H2O + Phosphatidylglycerophosphate (dihexadecanoyl, n-C16:0) => Phosphatidylglycerol (dihexadecanoyl, n-C16:0) + phosphate  (cytosol)
   Genes: (A13Y_RS19815 or WP_000154049.1) or (A13Y_RS14830 or WP_001256550.1)

59. Phosphatidylserine syntase (n-C16:0) (PSSA160), EC 2.7.8.8
   CDP-1,2-dihexadecanoylglycerol + L-serine => CMP + H+ + phosphatidylserine (dihexadecanoyl, n-C16:0)  (cytosol)
   Genes: A13Y_RS08600

60. Phosphatidylserine decarboxylase (n-C16:0) (PSD160), EC 4.1.1.65
   H+ + phosphatidylserine (dihexadecanoyl, n-C16:0) => CO2 + phosphatidylethanolamine (dihexadecanoyl, n-C16:0)  (cytosol)
   Genes: A13Y_RS22995 or WP_000934942.1

61. 1-hexadecanoyl-sn-glycerol 3-phosphate O-acyltransferase (n-C16:0) (AGPAT160), EC 2.3.1.51
   1-hexadecanoyl-sn-glycerol 3-phosphate + Palmitoyl-ACP (n-C16:0ACP) => acyl carrier protein + 1,2-dihexadecanoyl-sn-glycerol 3-phosphate  (cytosol)
   Genes: A13Y_RS06115 or WP_001350105.1 or WP_000965712.1

62. Lysophospholipase L1 (2-acylglycerophosphotidate, n-C16:0) (LPLIPAL1A160), EC 3.1.1.5
   1-hexadecanoyl-sn-glycerol 3-phosphate + H2O => Glycerol 3-phosphate + H+ + Hexadecanoate (n-C16:0)  (cytosol)
   Genes: A13Y_RS01960 or WP_000487668.1

63. glycerol-3-phosphate acyltransferase (C16:1) (G3PAT161), EC 2.3.1.15
   Glycerol 3-phosphate + cis-hexadec-9-enoyl-[acyl-carrier protein] (n-C16:1) => 1-hexadec-9-enoyl-sn-glycerol 3-phosphate + acyl carrier protein  (cytosol)
   Genes: (A13Y_RS00770 or WP_001272796.1) or (A13Y_RS05875 and A13Y_RS15910)

64. 1-hexadec-7-enoyl-sn-glycerol 3-phosphate O-acyltransferase (n-C16:1) (AGPAT161), EC 2.3.1.51
   1-hexadec-9-enoyl-sn-glycerol 3-phosphate + cis-hexadec-9-enoyl-[acyl-carrier protein] (n-C16:1) => acyl carrier protein + 1,2-dihexadec-9-enoyl-sn-glycerol 3-phosphate  (cytosol)
   Genes: A13Y_RS06115 or WP_000965712.1 or WP_001350105.1

65. CDP-diacylglycerol synthetase (n-C16:1) (DASYN161), EC 2.7.7.41
   CTP + H+ + 1,2-dihexadec-9-enoyl-sn-glycerol 3-phosphate => CDP-1,2-dihexadec-9-enoylglycerol + Diphosphate  (cytosol)
   Genes: WP_000922441.1 or A13Y_RS20870

66. CDP-Diacylglycerol pyrophostatase (n-C16:1) (CDAPPA161), EC 3.6.1.26
   CDP-1,2-dihexadec-9-enoylglycerol + H2O => CMP + 2 H+ + 1,2-dihexadec-9-enoyl-sn-glycerol 3-phosphate  (cytosol)
   Genes: WP_001298413.1 or A13Y_RS01450

67. Phosphatidylglycerol synthase (n-C16:1) (PGSA161), EC 2.7.8.5
   CDP-1,2-dihexadec-9-enoylglycerol + Glycerol 3-phosphate => CMP + H+ + Phosphatidylglycerophosphate (dihexadec-9-enoyl, n-C16:1)  (cytosol)
   Genes: A13Y_RS12280 or WP_001160187.1

68. phosphatidylglycerol phosphate phosphatase (n-C16:1) (PGPP161), EC 3.1.3.27
   H2O + Phosphatidylglycerophosphate (dihexadec-9-enoyl, n-C16:1) => Phosphatidylglycerol (dihexadec-9-enoyl, n-C16:1) + phosphate  (cytosol)
   Genes: (A13Y_RS19815 or WP_000154049.1) or (WP_001256550.1 or A13Y_RS14830)

69. Phosphatidylserine syntase (n-C16:1) (PSSA161), EC 2.7.8.8
   CDP-1,2-dihexadec-9-enoylglycerol + L-serine => CMP + H+ + phosphatidylserine (dihexadec-9-enoyl, n-C16:1)  (cytosol)
   Genes: A13Y_RS08600

70. Phosphatidylserine decarboxylase (n-C16:1) (PSD161), EC 4.1.1.65
   H+ + phosphatidylserine (dihexadec-9-enoyl, n-C16:1) => CO2 + phosphatidylethanolamine (dihexadec-9enoyl, n-C16:1)  (cytosol)
   Genes: A13Y_RS22995 or WP_000934942.1

71. Lysophospholipase L1 (2-acylglycerophosphotidate, n-C16:1) (LPLIPAL1A161), EC 3.1.1.5
   1-hexadec-9-enoyl-sn-glycerol 3-phosphate + H2O => Glycerol 3-phosphate + H+ + Hexadecenoate (n-C16:1)  (cytosol)
   Genes: A13Y_RS01960 or WP_000487668.1

72. glycerol-3-phosphate acyltransferase (C18:0) (G3PAT180), EC 2.3.1.15
   Glycerol 3-phosphate + Octadecanoyl-ACP (n-C18:0ACP) => 1-octadecanoyl-sn-glycerol 3-phosphate + acyl carrier protein  (cytosol)
   Genes: (A13Y_RS00770 or WP_001272796.1) or (A13Y_RS15910 and A13Y_RS05875)

73. stearoyl-1-acylglycerol-3-phosphate O-acyltransferase (ACOAAGPAT180), EC 2.3.1.51
   1-octadecanoyl-sn-glycerol 3-phosphate + Stearoyl-CoA (n-C18:0CoA) => CoA + 1,2-dioctadecanoyl-sn-glycerol 3-phosphate  (cytosol)
   Genes: A13Y_RS06115 or WP_001350105.1 or WP_000965712.1

74. CDP-diacylglycerol synthetase (n-C18:0) (DASYN180), EC 2.7.7.41
   CTP + H+ + 1,2-dioctadecanoyl-sn-glycerol 3-phosphate => CDP-1,2-dioctadecanoylglycerol + Diphosphate  (cytosol)
   Genes: A13Y_RS20870 or WP_000922441.1

75. CDP-Diacylglycerol pyrophostatase (n-C18:0) (CDAPPA180), EC 3.6.1.26
   CDP-1,2-dioctadecanoylglycerol + H2O => CMP + 2 H+ + 1,2-dioctadecanoyl-sn-glycerol 3-phosphate  (cytosol)
   Genes: WP_001298413.1 or A13Y_RS01450

76. Phosphatidylglycerol synthase (n-C18:0) (PGSA180), EC 2.7.8.5
   CDP-1,2-dioctadecanoylglycerol + Glycerol 3-phosphate => CMP + H+ + Phosphatidylglycerophosphate (dioctadecanoyl, n-C18:0)  (cytosol)
   Genes: A13Y_RS12280 or WP_001160187.1

77. phosphatidylglycerol phosphate phosphatase (n-C18:0) (PGPP180), EC 3.1.3.27
   H2O + Phosphatidylglycerophosphate (dioctadecanoyl, n-C18:0) => Phosphatidylglycerol (dioctadecanoyl, n-C18:0) + phosphate  (cytosol)
   Genes: (A13Y_RS19815 or WP_000154049.1) or (WP_001256550.1 or A13Y_RS14830)

78. Phosphatidylserine syntase (n-C18:0) (PSSA180), EC 2.7.8.8
   CDP-1,2-dioctadecanoylglycerol + L-serine => CMP + H+ + phosphatidylserine (dioctadecanoyl, n-C18:0)  (cytosol)
   Genes: A13Y_RS08600

79. Phosphatidylserine decarboxylase (n-C18:0) (PSD180), EC 4.1.1.65
   H+ + phosphatidylserine (dioctadecanoyl, n-C18:0) => CO2 + phosphatidylethanolamine (dioctadecanoyl, n-C18:0)  (cytosol)
   Genes: A13Y_RS22995 or WP_000934942.1

80. 1-octadecanoyl-sn-glycerol 3-phosphate O-acyltransferase (n-C18:0) (AGPAT180), EC 2.3.1.51
   1-octadecanoyl-sn-glycerol 3-phosphate + Octadecanoyl-ACP (n-C18:0ACP) => acyl carrier protein + 1,2-dioctadecanoyl-sn-glycerol 3-phosphate  (cytosol)
   Genes: A13Y_RS06115 or WP_000965712.1 or WP_001350105.1

81. Lysophospholipase L1 (2-acylglycerophosphotidate, n-C18:0) (LPLIPAL1A180), EC 3.1.1.5
   1-octadecanoyl-sn-glycerol 3-phosphate + H2O => Glycerol 3-phosphate + H+ + octadecanoate (n-C18:0)  (cytosol)
   Genes: WP_000487668.1 or A13Y_RS01960

82. glycerol-3-phosphate acyltransferase (C18:1) (G3PAT181), EC 2.3.1.15
   Glycerol 3-phosphate + cis-octadec-11-enoyl-[acyl-carrier protein] (n-C18:1) => 1-octadec-11-enoyl-sn-glycerol 3-phosphate + acyl carrier protein  (cytosol)
   Genes: (A13Y_RS00770 or WP_001272796.1) or (A13Y_RS15910 and A13Y_RS05875)

83. 1-octadec-7-enoyl-sn-glycerol 3-phosphate O-acyltransferase (n-C18:1) (AGPAT181), EC 2.3.1.51
   1-octadec-11-enoyl-sn-glycerol 3-phosphate + cis-octadec-11-enoyl-[acyl-carrier protein] (n-C18:1) => acyl carrier protein + 1,2-dioctadec-11-enoyl-sn-glycerol 3-phosphate  (cytosol)
   Genes: A13Y_RS06115 or WP_000965712.1 or WP_001350105.1

84. CDP-diacylglycerol synthetase (n-C18:1) (DASYN181), EC 2.7.7.41
   CTP + H+ + 1,2-dioctadec-11-enoyl-sn-glycerol 3-phosphate => CDP-1,2-dioctadec-11-enoylglycerol + Diphosphate  (cytosol)
   Genes: WP_000922441.1 or A13Y_RS20870

85. CDP-Diacylglycerol pyrophostatase (n-C18:1) (CDAPPA181), EC 3.6.1.26
   CDP-1,2-dioctadec-11-enoylglycerol + H2O => CMP + 2 H+ + 1,2-dioctadec-11-enoyl-sn-glycerol 3-phosphate  (cytosol)
   Genes: WP_001298413.1 or A13Y_RS01450

86. Phosphatidylglycerol synthase (n-C18:1) (PGSA181), EC 2.7.8.5
   CDP-1,2-dioctadec-11-enoylglycerol + Glycerol 3-phosphate => CMP + H+ + Phosphatidylglycerophosphate (dioctadec-11-enoyl, n-C18:1)  (cytosol)
   Genes: WP_001160187.1 or A13Y_RS12280

87. phosphatidylglycerol phosphate phosphatase (n-C18:1) (PGPP181), EC 3.1.3.27
   H2O + Phosphatidylglycerophosphate (dioctadec-11-enoyl, n-C18:1) => Phosphatidylglycerol (dioctadec-11-enoyl, n-C18:1) + phosphate  (cytosol)
   Genes: (A13Y_RS19815 or WP_000154049.1) or (A13Y_RS14830 or WP_001256550.1)

88. Phosphatidylserine syntase (n-C18:1) (PSSA181), EC 2.7.8.8
   CDP-1,2-dioctadec-11-enoylglycerol + L-serine => CMP + H+ + phosphatidylserine (dioctadec-11-enoyl, n-C18:1)  (cytosol)
   Genes: A13Y_RS08600

89. Phosphatidylserine decarboxylase (n-C18:1) (PSD181), EC 4.1.1.65
   H+ + phosphatidylserine (dioctadec-11-enoyl, n-C18:1) => CO2 + phosphatidylethanolamine (dioctadec-11-enoyl, n-C18:1)  (cytosol)
   Genes: WP_000934942.1 or A13Y_RS22995

90. Lysophospholipase L1 (2-acylglycerophosphotidate, n-C18:1) (LPLIPAL1A181), EC 3.1.1.5
   1-octadec-11-enoyl-sn-glycerol 3-phosphate + H2O => Glycerol 3-phosphate + H+ + octadecenoate (n-C18:1)  (cytosol)
   Genes: A13Y_RS01960 or WP_000487668.1

91. anteisopentadecanoyl-glycerol-3-phosphate O-acyltransferase (G3PATAI15), EC 2.3.1.15
   fa4coa,Anteiso-C15:0 CoA Anteisopentadecanoyl-CoA + Glycerol 3-phosphate + H+ => 1-anteisopentadecanoyl-sn-glycerol 3-phosphate (12-methyl-tetradecanoyl, anteiso-C15) + CoA  (cytosol)
   Genes: (A13Y_RS00770 or WP_001272796.1) or (A13Y_RS05875 and A13Y_RS15910)

92. anteisopentadecanoyl-1-acylglycerol-3-phosphate O-acyltransferase (ACOAAGPATAI15), EC 2.3.1.51
   1-anteisopentadecanoyl-sn-glycerol 3-phosphate (12-methyl-tetradecanoyl, anteiso-C15) + fa4coa,Anteiso-C15:0 CoA Anteisopentadecanoyl-CoA => CoA + H+ + 1,2-dianteisopentadecanoyl-sn-glycerol 3-phosphate (12-methyl-tetradecanoyl, anteiso-C15)  (cytosol)
   Genes: A13Y_RS06115 or WP_000965712.1 or WP_001350105.1

93. anteisopentadecanoyl-phosphatidate cytidylyltransferase (DASYNAI15), EC 2.7.7.41
   CTP + H+ + 1,2-dianteisopentadecanoyl-sn-glycerol 3-phosphate (12-methyl-tetradecanoyl, anteiso-C15) => CDP-1,2-dianteisopentadecanoylglycerol (12-methyl-tetradecanoyl, anteiso-C15) + Diphosphate  (cytosol)
   Genes: WP_000922441.1 or A13Y_RS20870

94. anteisopentadecanoyl-CDPdiacylglycerolsn-glycerol-3-phosphate 3-phosphatidyltransferase (PGSAAI15), EC 2.7.8.5
   CDP-1,2-dianteisopentadecanoylglycerol (12-methyl-tetradecanoyl, anteiso-C15) + Glycerol 3-phosphate => CMP + H+ + Phosphatidylglycerophosphate (12-methyl-tetradecanoyl, anteiso-C15)  (cytosol)
   Genes: A13Y_RS12280 or WP_001160187.1

95. anteisopentadecanoyl-Phosphatidylglycerophosphate phosphohydrolase (PGPPAI15), EC 3.1.3.27
   H2O + Phosphatidylglycerophosphate (12-methyl-tetradecanoyl, anteiso-C15) => Phosphatidylglycerol (12-methyl-tetradecanoyl, anteiso-C15) + phosphate  (cytosol)
   Genes: (WP_000154049.1 or A13Y_RS19815) or (A13Y_RS14830 or WP_001256550.1)

96. anteisopentadecanoyl-CDPdiacylglycerol-serine O-phosphatidyltransferase (PSSAAI15), EC 2.7.8.8
   CDP-1,2-dianteisopentadecanoylglycerol (12-methyl-tetradecanoyl, anteiso-C15) + L-serine => CMP + H+ + Phosphatidylserine (12-methyl-tetradecanoyl, anteiso-C15)  (cytosol)
   Genes: A13Y_RS08600

97. anteisopentadecanoyl-phosphatidylserine decarboxylase (PSDAI15), EC 4.1.1.65
   H+ + Phosphatidylserine (12-methyl-tetradecanoyl, anteiso-C15) => CO2 + Phosphatidylethanolamine (12-methyl-tetradecanoyl, anteiso-C15)  (cytosol)
   Genes: A13Y_RS22995 or WP_000934942.1

98. anteisoheptadecanoyl-glycerol-3-phosphate O-acyltransferase (G3PATAI17), EC 2.3.1.15
   fa12coa,Anteiso-C17:0 CoA Anteisoheptadecanoyl-CoA + Glycerol 3-phosphate => 1-anteisoheptadecanoyl-sn-glycerol 3-phosphate (14-methyl-hexadecanoyl, anteiso-C17) + CoA  (cytosol)
   Genes: (A13Y_RS00770 or WP_001272796.1) or (A13Y_RS05875 and A13Y_RS15910)

99. anteisoheptadecanoyl-1-acylglycerol-3-phosphate O-acyltransferase (ACOAAGPATAI17), EC 2.3.1.51
   1-anteisoheptadecanoyl-sn-glycerol 3-phosphate (14-methyl-hexadecanoyl, anteiso-C17) + fa12coa,Anteiso-C17:0 CoA Anteisoheptadecanoyl-CoA => CoA + 1,2-dianteisoheptadecanoyl-sn-glycerol 3-phosphate (14-methyl-hexadecanoyl, anteiso-C17)  (cytosol)
   Genes: A13Y_RS06115 or WP_000965712.1 or WP_001350105.1

100. anteisoheptadecanoyl-phosphatidate cytidylyltransferase (DASYNAI17), EC 2.7.7.41
   CTP + H+ + 1,2-dianteisoheptadecanoyl-sn-glycerol 3-phosphate (14-methyl-hexadecanoyl, anteiso-C17) => CDP-1,2-dianteisoheptadecanoylglycerol (14-methyl-hexadecanoyl, anteiso-C17) + Diphosphate  (cytosol)
   Genes: WP_000922441.1 or A13Y_RS20870

101. anteisoheptadecanoyl-CDPdiacylglycerolsn-glycerol-3-phosphate 3-phosphatidyltransferase (PGSAAI17), EC 2.7.8.5
   CDP-1,2-dianteisoheptadecanoylglycerol (14-methyl-hexadecanoyl, anteiso-C17) + Glycerol 3-phosphate => CMP + H+ + Phosphatidylglycerophosphate (14-methyl-hexadecanoyl, anteiso-C17)  (cytosol)
   Genes: A13Y_RS12280 or WP_001160187.1

102. anteisoheptadecanoyl-Phosphatidylglycerophosphate phosphohydrolase (PGPPAI17), EC 3.1.3.27
   H2O + Phosphatidylglycerophosphate (14-methyl-hexadecanoyl, anteiso-C17) => Phosphatidylglycerol (14-methyl-hexadecanoyl, anteiso-C17) + phosphate  (cytosol)
   Genes: (WP_000154049.1 or A13Y_RS19815) or (A13Y_RS14830 or WP_001256550.1)

103. anteisoheptadecanoyl-CDPdiacylglycerol-serine O-phosphatidyltransferase (PSSAAI17), EC 2.7.8.8
   CDP-1,2-dianteisoheptadecanoylglycerol (14-methyl-hexadecanoyl, anteiso-C17) + L-serine => CMP + H+ + Phosphatidylserine (14-methyl-hexadecanoyl, anteiso-C17)  (cytosol)
   Genes: A13Y_RS08600